# ABC transporters - vog
KEGG pathway vog02010
Organism: vog
Genes are placed on KEGG's reference pathway by orthology. The organism may not use every step.
Class: Environmental Information Processing > Membrane transport

The ATP-binding cassette (ABC) transporters form one of the largest known protein families, and are widespread in bacteria, archaea, and eukaryotes. They couple ATP hydrolysis to active transport of a wide variety of substrates such as ions, sugars, lipids, sterols, peptides, proteins, and drugs. The structure of a prokaryotic ABC transporter usually consists of three components; typically two integral membrane proteins each having six transmembrane segments, two peripheral proteins that bind and hydrolyze ATP, and a periplasmic (or lipoprotein) substrate-binding protein. Many of the genes for the three components form operons as in fact observed in many bacterial and archaeal genomes. On the other hand, in a typical eukaryotic ABC transporter, the membrane spanning protein and the ATP-binding protein are fused, forming a multi-domain protein with the membrane-spanning domain (MSD) and the nucleotide-binding domain (NBD).

## Interactions and regulation (reference wiring, genes placed by orthology)
Sulfate/Thiosulfate is linked to the complex of LCH97_15130 [cysA] + cysW + cysT (relation type not given).
Orthophosphate is linked to the complex of pstB + pstA + pstC + pstS (relation type not given).
Nitrate/Nitrite/Cyanate is linked to the complex of LCH97_02085 [nrtC] + ntrB + LCH97_02075 [nrtA] (relation type not given).
L-Lysine/L-Arginine/L-Ornithine is linked to LCH97_01980 [argT] (relation type not given).
Taurine is linked to the complex of tauB + tauC + tauA (relation type not given).
L-Glutamate/L-Aspartate is linked to the complex of LCH97_13350 [gltL] + LCH97_13340 [gltJ] + LCH97_13345 [gltK] + LCH97_13335 [gltI] (relation type not given).
Thiamine is linked to the complex of LCH97_06355 [thiQ] + LCH97_06360 [thiP] + LCH97_06365 [thiB] (relation type not given).
Fe3+ is linked to the complex of LCH97_00730 [afuC]/LCH97_06405 [afuC] + LCH97_00725 [afuB]/LCH97_06410 [afuB] + LCH97_00720 [afuA]/LCH97_06395 [afuA]/LCH97_12715 [afuA] (relation type not given).
Molybdate is linked to the complex of LCH97_17605 [modC]/LCH97_16265 [modC]/LCH97_16340 [modC] + modB + modA/LCH97_16325 [modA] (relation type not given).
L-Cystine is linked to the complex of LCH97_09855 [tcyB] + LCH97_09860 [tcyA] (relation type not given).
Lipoprotein is linked to the complex of lolD + LCH97_01625 [lolC_E_F] (relation type not given).
Putrescine is linked to the complex of LCH97_02385 [potI] + potA + LCH97_08770 [potF] + LCH97_02380 [potH] (relation type not given).
L-Arginine/L-Ornithine is linked to the complex of LCH97_06775 [aotP] + LCH97_06760 [aotQ] + LCH97_06765 [aotM] + LCH97_06750 [aotJ]/LCH97_06755 [aotJ] (relation type not given).
Lipopolysaccharide is linked to the complex of lptB + lptG + lptF (relation type not given).
Maltose/Maltodextrin is linked to ugpC/LCH97_00670 [malK] (relation type not given).
Betaine/Choline/L-Proline is linked to LCH97_06505 [proX] (relation type not given).
Galactose oligosaccharide/Cyclomaltodextrin/Maltodextrin is linked to ugpC/LCH97_00670 [malK] (relation type not given).
L-Valine/L-Leucine/L-Isoleucine is linked to the complex of LCH97_01380 [livF] + LCH97_01375 [livG] + LCH97_01370 [livM] + LCH97_01365 [livH] + LCH97_00440 [livK] group (LCH97_00440 [livK], LCH97_02125 [livK], LCH97_03770 [livK], LCH97_03775 [livK], LCH97_07995 [livK]) (relation type not given).
Melibiose/Raffinose/Isomaltotriose is linked to ugpC (relation type not given).
Mannitol/D-Sorbitol is linked to ugpC/LCH97_00670 [malK] (relation type not given).
D-Methionine is linked to the complex of LCH97_01735 [metN]/LCH97_03390 [metN] + LCH97_01740 [metI]/LCH97_03395 [metI] + LCH97_01745 [metQ]/LCH97_03400 [metQ] (relation type not given).
Urea is linked to the complex of urtE + urtD + urtC + urtB + urtA (relation type not given).
Sucrose/Maltose/alpha,alpha-Trehalose is linked to ugpC (relation type not given).
Oligopeptide is linked to the complex of oppF + LCH97_11190 [oppD] + LCH97_11195 [oppC] + oppB + LCH97_11205 [oppA] (relation type not given).
Dipeptide/Heme/5-Aminolevulinate is linked to the complex of LCH97_09420 [dppF] + LCH97_09425 [dppD] + LCH97_09430 [dppC] + LCH97_09435 [dppB] + LCH97_02535 [dppA]/LCH97_09440 [dppA] (relation type not given).
alpha,alpha-Trehalose/Maltose is linked to the complex of ugpC/LCH97_00670 [malK] + LCH97_00660 [thuG] + LCH97_00655 [thuF] + LCH97_00650 [thuE] (relation type not given).
Cellobiose is linked to ugpC (relation type not given).
Chitobiose is linked to the complex of LCH97_13865 [chiG] + LCH97_13870 [chiF] + LCH97_13875 [chiE] (relation type not given).
alpha-1,5-L-Arabinobiose/alpha-1,5-L-Arabinotriose/alpha-1,5-L-Arabinotetraose is linked to ugpC (relation type not given).
Chitobiose is linked to ugpC (relation type not given).
Phospholipid is linked to the complex of LCH97_16530 [mlaF] + mlaE + LCH97_16515 [mlaC] + mlaD + LCH97_16510 [mlaB] (relation type not given).
D-Glucose/D-Mannose is linked to the complex of ugpC + LCH97_11645 [gtsC] + LCH97_11650 [gtsB] + LCH97_11655 [gtsA] (relation type not given).
Adenosine/Inosine/Uridine is linked to the complex of LCH97_02925 [bmpA] + LCH97_02940 [nupC] + LCH97_02930 [nupA] + LCH97_02935 [nupB] (relation type not given).
Fe2+/Manganese is linked to LCH97_04090 [sitB] (relation type not given).
AI-2/D-Ribose/D-Xylose is linked to the complex of LCH97_10505 [rbsA] + rbsC + rbsB/LCH97_15240 [rbsB] (relation type not given).

## Genes
LCH97_07710: sulfate ABC transporter substrate-binding protein [K23163]
LCH97_15110: sulfate ABC transporter substrate-binding protein [K23163]
cysT (LCH97_15120): sulfate ABC transporter permease subunit CysT [K02046]
cysW (LCH97_15125): sulfate ABC transporter permease subunit CysW [K02047]
LCH97_15130: sulfate ABC transporter ATP-binding protein [K02045; EC 7.3.2.3]
LCH97_02075: ABC transporter substrate-binding protein [K15576]
ntrB (LCH97_02080): nitrate ABC transporter permease [K15577]
LCH97_02085: ABC transporter ATP-binding protein [K15578; EC 7.3.2.4]
tauA (LCH97_07720): taurine ABC transporter substrate-binding protein [K15551]
tauC (LCH97_07730): taurine ABC transporter permease TauC [K15552]
tauB (LCH97_07725): taurine ABC transporter ATP-binding subunit [K10831; EC 7.6.2.7]
modA (LCH97_16275): molybdate ABC transporter substrate-binding protein [K02020]
LCH97_16325: molybdate ABC transporter substrate-binding protein [K02020]
modA (LCH97_16350): molybdate ABC transporter substrate-binding protein [K02020]
modA (LCH97_17595): molybdate ABC transporter substrate-binding protein [K02020]
modB (LCH97_17600): molybdate ABC transporter permease subunit [K02018]
modB (LCH97_16270): molybdate ABC transporter permease subunit [K02018]
modB (LCH97_16345): molybdate ABC transporter permease subunit [K02018]
LCH97_17605: ATP-binding cassette domain-containing protein [K02017; EC 7.3.2.5]
LCH97_16265: ATP-binding cassette domain-containing protein [K02017; EC 7.3.2.5]
LCH97_16340: ATP-binding cassette domain-containing protein [K02017; EC 7.3.2.5]
LCH97_00720: extracellular solute-binding protein [K02012]
LCH97_06395: putative 2-aminoethylphosphonate ABC transporter substrate-binding protein [K02012]
LCH97_12715: ABC transporter substrate-binding protein [K02012]
LCH97_00725: iron ABC transporter permease [K02011]
LCH97_06410: putative 2-aminoethylphosphonate ABC transporter permease subunit [K02011]
LCH97_00730: ABC transporter ATP-binding protein [K02010; EC 7.2.2.7]
LCH97_06405: putative 2-aminoethylphosphonate ABC transporter ATP-binding protein [K02010; EC 7.2.2.7]
LCH97_06365: thiamine ABC transporter substrate-binding protein [K02064]
LCH97_06360: ABC transporter permease subunit [K02063]
LCH97_06355: ABC transporter ATP-binding protein [K02062; EC 7.6.2.15]
LCH97_08770: polyamine ABC transporter substrate-binding protein [K11073]
LCH97_02385: ABC transporter permease subunit [K11074]
LCH97_02380: ABC transporter permease subunit [K11075]
potA (LCH97_02375): polyamine ABC transporter ATP-binding protein [K11076; EC 7.6.2.16]
LCH97_06505: glycine betaine ABC transporter substrate-binding protein [K02002]
LCH97_00670: ATP-binding cassette domain-containing protein [K10111; EC 7.5.2.-]
ugpC (LCH97_13855): sn-glycerol-3-phosphate ABC transporter ATP-binding protein UgpC [K10111; EC 7.5.2.-]
ugpC (LCH97_11640): sn-glycerol-3-phosphate ABC transporter ATP-binding protein UgpC [K10112; EC 7.5.2.-]
LCH97_00650: ABC transporter substrate-binding protein [K10236]
LCH97_00655: sugar ABC transporter permease [K10237]
LCH97_00660: carbohydrate ABC transporter permease [K10238]
LCH97_13875: sugar ABC transporter substrate-binding protein [K17244]
LCH97_13870: sugar ABC transporter permease [K17245]
LCH97_13865: carbohydrate ABC transporter permease [K17246]
LCH97_16515: ABC transporter substrate-binding protein [K07323]
mlaD (LCH97_16520): outer membrane lipid asymmetry maintenance protein MlaD [K02067]
mlaE (LCH97_16525): lipid asymmetry maintenance ABC transporter permease subunit MlaE [K02066]
LCH97_16510: STAS domain-containing protein [K07122]
LCH97_16530: ABC transporter ATP-binding protein [K02065]
LCH97_02925: BMP family ABC transporter substrate-binding protein [K07335]
LCH97_02935: ABC transporter permease [K23535]
LCH97_02940: ABC transporter permease [K23536]
LCH97_02930: ABC transporter ATP-binding protein [K23537]
LCH97_11655: ABC transporter substrate-binding protein [K17315]
LCH97_11650: sugar ABC transporter permease [K17316]
LCH97_11645: carbohydrate ABC transporter permease [K17317]
rbsB (LCH97_10495): ribose ABC transporter substrate-binding protein RbsB [K10439]
LCH97_15240: substrate-binding domain-containing protein [K10439]
rbsC (LCH97_10500): ribose ABC transporter permease [K10440]
LCH97_10505: sugar ABC transporter ATP-binding protein [K10441; EC 7.5.2.7]
rbsD (LCH97_10510): D-ribose pyranase [K06726; EC 5.4.99.62]
pstS (LCH97_15420): phosphate ABC transporter substrate-binding protein PstS [K02040]
pstC (LCH97_15415): phosphate ABC transporter permease subunit PstC [K02037]
pstA (LCH97_15410): phosphate ABC transporter permease PstA [K02038]
pstB (LCH97_15405): phosphate ABC transporter ATP-binding protein PstB [K02036; EC 7.3.2.1]
LCH97_01980: transporter substrate-binding domain-containing protein [K10013]
LCH97_13335: glutamate/aspartate ABC transporter substrate-binding protein [K10001]
LCH97_13345: ABC transporter permease subunit [K10002]
LCH97_13340: amino acid ABC transporter permease [K10003]
LCH97_13350: amino acid ABC transporter ATP-binding protein [K10004; EC 7.4.2.1]
LCH97_09860: transporter substrate-binding domain-containing protein [K02424]
LCH97_09855: amino acid ABC transporter permease [K10009]
LCH97_06750: ABC transporter substrate-binding protein [K10022]
LCH97_06755: ABC transporter substrate-binding protein [K10022]
LCH97_06765: ABC transporter permease [K10023]
LCH97_06760: ABC transporter permease [K10024]
LCH97_06775: ATP-binding cassette domain-containing protein [K10025; EC 7.4.2.1]
LCH97_00440: branched-chain amino acid ABC transporter substrate-binding protein [K01999]
LCH97_02125: branched-chain amino acid ABC transporter substrate-binding protein [K01999]
LCH97_03770: branched-chain amino acid ABC transporter substrate-binding protein [K01999]
LCH97_03775: branched-chain amino acid ABC transporter substrate-binding protein [K01999]
LCH97_07995: ABC transporter substrate-binding protein [K01999]
LCH97_01365: branched-chain amino acid ABC transporter permease [K01997]
LCH97_01370: ABC transporter ATP-binding protein [K01998]
LCH97_01375: ABC transporter ATP-binding protein [K01995]
LCH97_01380: ABC transporter ATP-binding protein [K01996]
LCH97_01745: MetQ/NlpA family ABC transporter substrate-binding protein [K02073]
LCH97_03400: MetQ/NlpA family ABC transporter substrate-binding protein [K02073]
LCH97_01740: ABC transporter permease [K02072]
LCH97_03395: ABC transporter permease [K02072]
LCH97_01735: methionine ABC transporter ATP-binding protein [K02071]
LCH97_03390: ATP-binding cassette domain-containing protein [K02071]
urtA (LCH97_01040): urea ABC transporter substrate-binding protein [K11959]
urtB (LCH97_01045): urea ABC transporter permease subunit UrtB [K11960]
urtC (LCH97_01050): urea ABC transporter permease subunit UrtC [K11961]
urtD (LCH97_01055): urea ABC transporter ATP-binding protein UrtD [K11962]
urtE (LCH97_01060): urea ABC transporter ATP-binding subunit UrtE [K11963]
LCH97_11205: peptide ABC transporter substrate-binding protein [K15580]
oppB (LCH97_11200): oligopeptide ABC transporter permease OppB [K15581]
LCH97_11195: ABC transporter permease subunit [K15582]
LCH97_11190: ATP-binding cassette domain-containing protein [K15583]
oppF (LCH97_11185): murein tripeptide/oligopeptide ABC transporter ATP binding protein OppF [K10823]
LCH97_02535: ABC transporter substrate-binding protein [K12368]
LCH97_09440: ABC transporter substrate-binding protein [K12368]
LCH97_09435: ABC transporter permease subunit [K12369]
LCH97_09430: ABC transporter permease subunit [K12370]
LCH97_09425: ATP-binding cassette domain-containing protein [K12371]
LCH97_09420: ABC transporter ATP-binding protein [K12372]
LCH97_04090: ATP-binding cassette domain-containing protein [K11607]
LCH97_01625: lipoprotein-releasing ABC transporter permease subunit [K09808]
lolD (LCH97_01630): lipoprotein-releasing ABC transporter ATP-binding protein LolD [K09810; EC 7.6.2.-]
lptF (LCH97_04715): LPS export ABC transporter permease LptF [K07091]
lptG (LCH97_04720): LPS export ABC transporter permease LptG [K11720]
lptB (LCH97_17020): LPS export ABC transporter ATP-binding protein [K06861; EC 7.5.2.5]
ftsX (LCH97_10850): permease-like cell division protein FtsX [K09811]
ftsE (LCH97_10845): cell division ATP-binding protein FtsE [K09812]
msbA (LCH97_14770): lipid A export permease/ATP-binding protein MsbA [K11085; EC 7.5.2.6]
LCH97_16495: ATP-binding cassette domain-containing protein [K18889]
LCH97_16500: ATP-binding cassette domain-containing protein [K18890]
LCH97_05285: ABC transporter ATP-binding protein/permease [K24821]
LCH97_13680: ABC transporter ATP-binding protein/permease [K18893]
LCH97_14055: type I secretion system permease/ATPase [K12541]
LCH97_01685: MacB family efflux pump subunit [K05685; EC 7.6.2.-]
LCH97_00870: ABC transporter ATP-binding protein/permease [K02471]

## Compounds on the reference map, across all species
Orthophosphate; L-Glutamate; D-Glucose; Heme; Manganese; Glycine; Zinc cation; L-Alanine; L-Lysine; L-Aspartate; Glutathione; Sulfate; L-Arginine; L-Glutamine; L-Serine; Copper; L-Ornithine; L-Phenylalanine; Urea; Nitrite; Sucrose; sn-Glycerol 3-phosphate; D-Fructose; Oligopeptide; Dipeptide; Choline; Glycerol; Biotin; D-Ribose; L-Leucine; Putrescine; L-Histidine; myo-Inositol; N-Acetyl-D-glucosamine; L-Proline; L-Amino acid; D-Mannose; Cobalt ion; D-Xylose; L-Valine; Cellobiose; L-Threonine; Maltose; Adenosine; Lactose; Nitrate; Taurine; Riboflavin; L-Arabinose; HCO3-; Nickel; Inosine; Uridine; Spermidine; Thiosulfate; Deoxyguanosine; D-Galacturonate; Lipopolysaccharide; Thiamine; Xylitol; Guanosine; Mannitol; L-Isoleucine; 5-Aminolevulinate; Pectate; Cytidine; Carnitine; L-Cystine; Raffinose; Erythritol; Deoxyuridine; Deoxyadenosine; Betaine; D-Sorbitol; D-Methionine; Phospholipid; Deoxycytidine; Choline sulfate; Cyclomaltodextrin; alpha,alpha-Trehalose; Orthophosphoric monoester; Hydroxyproline; Inositol 1-phosphate; 4-Trimethylammoniobutanoate; 4-Amino-5-hydroxymethyl-2-methylpyrimidine; Sodium cation; Cyanate; D-Allose; Phthalate; Xylobiose; Bacitracin; Chitobiose; Nopaline; D-Rhamnose; Xanthosine; Lipoprotein; Maltotriose; Maltodextrin; Oleandomycin; Isomaltotriose; Digalacturonate; 2-Aminoethylphosphonate; Galactose oligosaccharide; Methyl beta-D-galactoside; (E)-4-(Trimethylammonio)but-2-enoate; Octopine; Ciprofloxacin; Melibiose; Deoxyinosine; Vitamin B12; Fe(III)hydroxamate; Fe(III)dicitrate; Fe-enterobactin; Molybdate; Norfloxacin; Capsular polysaccharide; Lipo-oligosaccharide; Teichoic acid; Hemine; Sparfloxacin; Moxifloxacin; Polymyxin B; Colistin sulfate; Fe2+; Fe3+; Alkanesulfonate; Coelichelin; AI-2; Mannopine; Nickel(2+); N-Formyl-4-amino-5-aminomethyl-2-methylpyrimidine; alpha-1,5-L-Arabinobiose; alpha-1,5-L-Arabinotriose; alpha-1,5-L-Arabinotetraose; Aldotetraouronic acid; Tungstate; D-Galactofuranose; S-Methyl-L-cysteine; Maltotetraose
